One subsystem of Generated by homology with MetaCyc database (JunGeng/Microbiota-D3), a genome-scale metabolic model of Bacteroides caccae: 3 reactions and 3 genes.

reaction | equation | compartment | EC | gene rule | PMID
GDP-D-mannose pyrophosphorylase;mannose-1-phosphate-guanyltransferase;mannose-1-phosphate guanylyltransferase | GTP + alpha-D-mannose 1-phosphate + H+ → GDP-alpha-D-mannose + diphosphate | system | 2.7.7.13 | WP_005675336.1 or WP_005676294.1 | -
phosphomannomutase;phosphomannose mutase | alpha-D-mannose 1-phosphate ⇌ D-mannose-6-phosphate | system | 5.4.2.8 | WP_005677088.1 | -
phosphomannose isomerase;mannose-6-phosphate isomerase | D-mannose-6-phosphate ⇌ beta-D-fructofuranose 6-phosphate | system | 5.3.1.8 | WP_005676294.1 | -

Genes: WP_005675336.1, WP_005676294.1, WP_005677088.1

Subsystem: L-ascorbate biosynthesis I (L-galactose pathway)